Biosynthesis of cofactors - Wigglesworthia glossinidia endosymbiont of Glossina morsitans morsitan
KEGG pathway wgl01240
Organism: Wigglesworthia glossinidia endosymbiont of Glossina morsitans morsitan (Prokaryotes > Bacteria > Enterobacteria > Wigglesworthia)
Derived from the reference map by orthology, which does not show that the pathway is active here.
Class: Pathway map

Heme biosynthesis, plants and bacteria, glutamate => heme (module M00121, complete in this genome)
1. L-Glutamate => L-Glutamyl-tRNA(Glu). tRNA(Glu) + L-Glutamate + ATP <=> L-Glutamyl-tRNA(Glu) + Diphosphate + AMP (R05578, EC 6.1.1.17). Catalysed by glutamyl-tRNA synthetase: gltX (WIGMOR_0661).
2. L-Glutamyl-tRNA(Glu) => (S)-4-Amino-5-oxopentanoate. L-Glutamyl-tRNA(Glu) + NADPH + H+ <=> (S)-4-Amino-5-oxopentanoate + tRNA(Glu) + NADP+ (R04109, EC 1.2.1.70). Catalysed by glutamyl-tRNA reductase: hemA (WIGMOR_0421).
3. (S)-4-Amino-5-oxopentanoate => 5-Aminolevulinate. 5-Aminolevulinate <=> (S)-4-Amino-5-oxopentanoate (R02272, EC 5.4.3.8). Catalysed by glutamate-1-semialdehyde 2,1-aminomutase: hemL (WIGMOR_0077).
4. 5-Aminolevulinate => Porphobilinogen. 2 5-Aminolevulinate <=> Porphobilinogen + 2 H2O (R00036, EC 4.2.1.24). Catalysed by porphobilinogen synthase: hemB (WIGMOR_0653).
5. Porphobilinogen => Hydroxymethylbilane. 4 Porphobilinogen + H2O <=> Hydroxymethylbilane + 4 Ammonia (R00084, EC 2.5.1.61). Catalysed by hydroxymethylbilane synthase: hemC (WIGMOR_0542).
6. Hydroxymethylbilane => Uroporphyrinogen III. Hydroxymethylbilane <=> Uroporphyrinogen III + H2O (R03165, EC 4.2.1.75). Catalysed by uroporphyrinogen-III synthase: hemD (WIGMOR_0541).
7. Uroporphyrinogen III => Coproporphyrinogen III. Uroporphyrinogen III <=> Coproporphyrinogen III + 4 CO2 (R03197, EC 4.1.1.37). Catalysed by uroporphyrinogen decarboxylase: hemE (WIGMOR_0247).
8. Coproporphyrinogen III => Protoporphyrinogen IX. Coproporphyrinogen III + Oxygen <=> Protoporphyrinogen IX + 2 CO2 + 2 H2O (R03220, EC 1.3.3.3). Catalysed by coproporphyrinogen III oxidase: hemF (WIGMOR_0163).
9. Protoporphyrinogen IX => Protoporphyrin. Protoporphyrinogen IX + 3 Quinone <=> Protoporphyrin + 3 Hydroquinone (R09489, EC 1.3.5.3). Catalysed by menaquinone-dependent protoporphyrinogen oxidase: hemG (WIGMOR_0133).
10. Protoporphyrin => Heme. Protoporphyrin + Fe2+ <=> Heme + 2 H+ (R00310, EC 4.98.1.1). Catalysed by protoporphyrin/coproporphyrin ferrochelatase: hemH (WIGMOR_0222).

Pimeloyl-ACP biosynthesis, BioC-BioH pathway, malonyl-ACP => pimeloyl-ACP (module M00572, complete in this genome)
1. Malonyl-[acyl-carrier protein] => Malonyl-[acp] methyl ester. S-Adenosyl-L-methionine + Malonyl-[acyl-carrier protein] <=> S-Adenosyl-L-homocysteine + Malonyl-[acp] methyl ester (R09543, EC 2.1.1.197). Catalysed by malonyl-CoA O-methyltransferase: bioC (WIGMOR_0304).
2. Malonyl-[acp] methyl ester => 3-Ketoglutaryl-[acp] methyl ester. Malonyl-[acp] methyl ester + Malonyl-[acyl-carrier protein] <=> 3-Ketoglutaryl-[acp] methyl ester + CO2 + Acyl-carrier protein (R10115, EC 2.3.1.41). Catalysed by 3-oxoacyl-[acyl-carrier-protein] synthase I: fabB (WIGMOR_0356).
3. 3-Ketoglutaryl-[acp] methyl ester => 3-Hydroxyglutaryl-[acp] methyl ester. 3-Ketoglutaryl-[acp] methyl ester + NADPH + H+ <=> 3-Hydroxyglutaryl-[acp] methyl ester + NADP+ (R10116, EC 1.1.1.100). Catalysed by 3-oxoacyl-[acyl-carrier protein] reductase: fabG (WIGMOR_0096).
4. 3-Hydroxyglutaryl-[acp] methyl ester => Enoylglutaryl-[acp] methyl ester. 3-Hydroxyglutaryl-[acp] methyl ester <=> Enoylglutaryl-[acp] methyl ester + H2O (R10117, EC 4.2.1.59). Catalysed by 3-hydroxyacyl-[acyl-carrier-protein] dehydratase: fabZ (WIGMOR_0384).
5. Enoylglutaryl-[acp] methyl ester => Glutaryl-[acp] methyl ester. Enoylglutaryl-[acp] methyl ester + NADPH + H+ <=> Glutaryl-[acp] methyl ester + NADP+ (R10118, EC 1.3.1.10). Catalysed by enoyl-[acyl-carrier protein] reductase I: fabI (WIGMOR_0405).
6. Glutaryl-[acp] methyl ester => 3-Ketopimeloyl-[acp] methyl ester. Glutaryl-[acp] methyl ester + Malonyl-[acyl-carrier protein] <=> 3-Ketopimeloyl-[acp] methyl ester + CO2 + Acyl-carrier protein (R10119, EC 2.3.1.41). Catalysed by 3-oxoacyl-[acyl-carrier-protein] synthase I: fabB.
7. 3-Ketopimeloyl-[acp] methyl ester => 3-Hydroxypimeloyl-[acp] methyl ester. 3-Ketopimeloyl-[acp] methyl ester + NADPH + H+ <=> 3-Hydroxypimeloyl-[acp] methyl ester + NADP+ (R10120, EC 1.1.1.100). Catalysed by 3-oxoacyl-[acyl-carrier protein] reductase: fabG.
8. 3-Hydroxypimeloyl-[acp] methyl ester => Enoylpimeloyl-[acp] methyl ester. 3-Hydroxypimeloyl-[acp] methyl ester <=> Enoylpimeloyl-[acp] methyl ester + H2O (R10121, EC 4.2.1.59). Catalysed by 3-hydroxyacyl-[acyl-carrier-protein] dehydratase: fabZ.
9. Enoylpimeloyl-[acp] methyl ester => Pimeloyl-[acyl-carrier protein] methyl ester. Enoylpimeloyl-[acp] methyl ester + NADPH + H+ <=> Pimeloyl-[acyl-carrier protein] methyl ester + NADP+ (R10122, EC 1.3.1.10). Catalysed by enoyl-[acyl-carrier protein] reductase I: fabI.
10. Pimeloyl-[acyl-carrier protein] methyl ester => Pimeloyl-[acyl-carrier protein]. Pimeloyl-[acyl-carrier protein] methyl ester + H2O <=> Pimeloyl-[acyl-carrier protein] + Methanol (R09725, EC 3.1.1.85). Catalysed by pimeloyl-[acyl-carrier protein] methyl ester esterase: bioH (WIGMOR_0162).

Riboflavin biosynthesis, plants and bacteria, GTP => riboflavin/FMN/FAD (module M00125, complete in this genome)
1. GTP => 2,5-Diamino-6-(5-phospho-D-ribosylamino)pyrimidin-4(3H)-one. GTP + 4 H2O <=> Formate + 2,5-Diamino-6-(5-phospho-D-ribosylamino)pyrimidin-4(3H)-one + 2 Orthophosphate (R00425, EC 3.5.4.25). Catalysed by GTP cyclohydrolase II: ribA (WIGMOR_0403).
2. 2,5-Diamino-6-(5-phospho-D-ribosylamino)pyrimidin-4(3H)-one => 5-Amino-6-(5'-phosphoribosylamino)uracil. 2,5-Diamino-6-(5-phospho-D-ribosylamino)pyrimidin-4(3H)-one + H2O <=> 5-Amino-6-(5'-phosphoribosylamino)uracil + Ammonia (R03459, EC 3.5.4.26). Catalysed by diaminohydroxyphosphoribosylaminopyrimidine deaminase / 5-amino-6-(5-phosphoribosylamino)uracil reductase: ribD (WIGMOR_0297).
3. 5-Amino-6-(5'-phosphoribosylamino)uracil => 5-Amino-6-(5'-phospho-D-ribitylamino)uracil. 5-Amino-6-(5'-phospho-D-ribitylamino)uracil + NADP+ <=> 5-Amino-6-(5'-phosphoribosylamino)uracil + NADPH + H+ (R03458, EC 1.1.1.193). Catalysed by diaminohydroxyphosphoribosylaminopyrimidine deaminase / 5-amino-6-(5-phosphoribosylamino)uracil reductase: ribD.
4. 5-Amino-6-(5'-phospho-D-ribitylamino)uracil => 5-Amino-6-(1-D-ribitylamino)uracil. 5-Amino-6-(5'-phospho-D-ribitylamino)uracil + H2O <=> 5-Amino-6-(1-D-ribitylamino)uracil + Orthophosphate (R07280, EC 3.1.3.104). Catalysed by FMN hydrolase / 5-amino-6-(5-phospho-D-ribitylamino)uracil phosphatase: yigB (WIGMOR_0507).
5. New starting compound: D-Ribulose 5-phosphate => L-3,4-Dihydroxybutan-2-one 4-phosphate. D-Ribulose 5-phosphate <=> L-3,4-Dihydroxybutan-2-one 4-phosphate + Formate (R07281, EC 4.1.99.12). Catalysed by 3,4-dihydroxy 2-butanone 4-phosphate synthase: ribB (WIGMOR_0545).
6. 5-Amino-6-(1-D-ribitylamino)uracil + L-3,4-Dihydroxybutan-2-one 4-phosphate => 6,7-Dimethyl-8-(D-ribityl)lumazine. 5-Amino-6-(1-D-ribitylamino)uracil + L-3,4-Dihydroxybutan-2-one 4-phosphate <=> 6,7-Dimethyl-8-(D-ribityl)lumazine + 2 H2O + Orthophosphate (R04457, EC 2.5.1.78). Catalysed by 6,7-dimethyl-8-ribityllumazine synthase: ribE (WIGMOR_0296).
7. 6,7-Dimethyl-8-(D-ribityl)lumazine => Riboflavin. 2 6,7-Dimethyl-8-(D-ribityl)lumazine <=> Riboflavin + 5-Amino-6-(1-D-ribitylamino)uracil (R00066, EC 2.5.1.9). Catalysed by riboflavin synthase: ribC (WIGMOR_0434).
8. Riboflavin => FMN. ATP + Riboflavin <=> ADP + FMN (R00549, EC 2.7.1.26). Catalysed by riboflavin kinase / FMN adenylyltransferase: ribF (WIGMOR_0482).
9. FMN => FAD. ATP + FMN <=> Diphosphate + FAD (R00161, EC 2.7.7.2). Catalysed by riboflavin kinase / FMN adenylyltransferase: ribF.

De novo pyrimidine biosynthesis, glutamine (+ PRPP) => UMP (module M00051, complete in this genome)
1. L-Glutamine => Carbamoyl phosphate. 2 ATP + L-Glutamine + HCO3- + H2O <=> 2 ADP + Orthophosphate + L-Glutamate + Carbamoyl phosphate (R00575, EC 6.3.5.5). Catalysed by carbamoyl-phosphate synthase large subunit: carB (WIGMOR_0025); carbamoyl-phosphate synthase small subunit: carA (WIGMOR_0026).
2. Carbamoyl phosphate => N-Carbamoyl-L-aspartate. Carbamoyl phosphate + L-Aspartate <=> Orthophosphate + N-Carbamoyl-L-aspartate (R01397, EC 2.1.3.2). Catalysed by aspartate carbamoyltransferase catalytic subunit: pyrB (WIGMOR_0298); aspartate carbamoyltransferase regulatory subunit: pyrI (WIGMOR_0154).
3. N-Carbamoyl-L-aspartate => (S)-Dihydroorotate. (S)-Dihydroorotate + H2O <=> N-Carbamoyl-L-aspartate (R01993, EC 3.5.2.3). Catalysed by dihydroorotase: pyrC (WIGMOR_0091).
4. (S)-Dihydroorotate => Orotate. (S)-Dihydroorotate + Quinone <=> Orotate + Hydroquinone (R01868, EC 1.3.5.2). Catalysed by dihydroorotate dehydrogenase: pyrD (WIGMOR_0654).
5. Orotate + 5-Phospho-alpha-D-ribose 1-diphosphate => Orotidine 5'-phosphate. Orotidine 5'-phosphate + Diphosphate <=> Orotate + 5-Phospho-alpha-D-ribose 1-diphosphate (R01870, EC 2.4.2.10). Catalysed by orotate phosphoribosyltransferase: pyrE (WIGMOR_0364).
6. Orotidine 5'-phosphate => UMP. Orotidine 5'-phosphate <=> UMP + CO2 (R00965, EC 4.1.1.23). Catalysed by orotidine-5'-phosphate decarboxylase: pyrF (WIGMOR_0404).

Coenzyme A biosynthesis, pantothenate => CoA (module M00120, complete in this genome)
1. Pantothenate => D-4'-Phosphopantothenate. ATP + Pantothenate <=> ADP + D-4'-Phosphopantothenate (R03018, EC 2.7.1.33). Catalysed by type I pantothenate kinase: coaA (WIGMOR_0241).
2. D-4'-Phosphopantothenate => (R)-4'-Phosphopantothenoyl-L-cysteine. CTP + D-4'-Phosphopantothenate + L-Cysteine <=> CMP + Diphosphate + (R)-4'-Phosphopantothenoyl-L-cysteine (R04231, EC 6.3.2.5). Catalysed by phosphopantothenoylcysteine decarboxylase / phosphopantothenate---cysteine ligase: dfp (WIGMOR_0362).
3. (R)-4'-Phosphopantothenoyl-L-cysteine => Pantetheine 4'-phosphate. (R)-4'-Phosphopantothenoyl-L-cysteine <=> Pantetheine 4'-phosphate + CO2 (R03269, EC 4.1.1.36). Catalysed by phosphopantothenoylcysteine decarboxylase / phosphopantothenate---cysteine ligase: dfp.
4. Pantetheine 4'-phosphate => Dephospho-CoA. ATP + Pantetheine 4'-phosphate <=> Diphosphate + Dephospho-CoA (R03035, EC 2.7.7.3). Catalysed by pantetheine-phosphate adenylyltransferase: coaD (WIGMOR_0488).
5. Dephospho-CoA => CoA. ATP + Dephospho-CoA <=> ADP + CoA (R00130, EC 2.7.1.24). Catalysed by dephospho-CoA kinase: coaE (WIGMOR_0592).

Biotin biosynthesis, pimeloyl-ACP/CoA => biotin (module M00123, complete in this genome)
1. Pimeloyl-[acyl-carrier protein] => 8-Amino-7-oxononanoate. Pimeloyl-[acyl-carrier protein] + L-Alanine <=> 8-Amino-7-oxononanoate + Acyl-carrier protein + CO2 (R10124, EC 2.3.1.47). Catalysed by 8-amino-7-oxononanoate synthase: bioF (WIGMOR_0305).
2. New starting compound: Pimeloyl-CoA => 8-Amino-7-oxononanoate. Pimeloyl-CoA + L-Alanine <=> 8-Amino-7-oxononanoate + CoA + CO2 (R03210, EC 2.3.1.47). Catalysed by 8-amino-7-oxononanoate synthase: bioF.
3. 8-Amino-7-oxononanoate => 7,8-Diaminononanoate. S-Adenosyl-L-methionine + 8-Amino-7-oxononanoate <=> S-Adenosyl-4-methylthio-2-oxobutanoate + 7,8-Diaminononanoate (R03231, EC 2.6.1.62). Catalysed by adenosylmethionine---8-amino-7-oxononanoate aminotransferase: bioA (WIGMOR_0307).
4. 7,8-Diaminononanoate => Dethiobiotin. ATP + 7,8-Diaminononanoate + CO2 <=> ADP + Orthophosphate + Dethiobiotin (R03182, EC 6.3.3.3). Catalysed by dethiobiotin synthetase: bioD (WIGMOR_0303).
5. Dethiobiotin => Biotin. Dethiobiotin + Sulfur donor + 2 S-Adenosyl-L-methionine + 2 e- + 2 H+ <=> Biotin + 2 L-Methionine + 2 5'-Deoxyadenosine (R01078, EC 2.8.1.6). Catalysed by biotin synthase: bioB (WIGMOR_0306).

Adenine ribonucleotide biosynthesis, IMP => ADP,ATP (module M00049, complete in this genome)
1. IMP => N6-(1,2-Dicarboxyethyl)-AMP. GTP + IMP + L-Aspartate <=> GDP + Orthophosphate + N6-(1,2-Dicarboxyethyl)-AMP (R01135, EC 6.3.4.4). Catalysed by adenylosuccinate synthase: purA (WIGMOR_0604).
2. N6-(1,2-Dicarboxyethyl)-AMP => AMP. N6-(1,2-Dicarboxyethyl)-AMP <=> Fumarate + AMP (R01083, EC 4.3.2.2). Catalysed by adenylosuccinate lyase: purB (WIGMOR_0109).
3. AMP => ADP. ATP + AMP <=> 2 ADP (R00127, EC 2.7.4.3). Catalysed by adenylate kinase: adk (WIGMOR_0223).
4. ADP => ATP. ATP + NDP <=> ADP + Nucleoside triphosphate (R00331, EC 2.7.4.6). Catalysed by nucleoside-diphosphate kinase: ndk (WIGMOR_0179).

Lipoic acid biosynthesis, plants and bacteria, octanoyl-ACP => dihydrolipoyl-E2/H (module M00881, complete in this genome)
1. Octanoyl-[acp] => [Lipoyl-carrier protein E2]-N6-octanoyl-L-lysine. Octanoyl-[acp] + Lipoyl-carrier protein E2 <=> [Lipoyl-carrier protein E2]-N6-octanoyl-L-lysine + Acyl-carrier protein (R12427, EC 2.3.1.181). Catalysed by lipoyl(octanoyl) transferase: lipB (WIGMOR_0608).
2. [Lipoyl-carrier protein E2]-N6-octanoyl-L-lysine => Enzyme N6-(dihydrolipoyl)lysine. [Lipoyl-carrier protein E2]-N6-octanoyl-L-lysine + [Fe-S] cluster scaffold protein carrying a [4Fe-4S]2+ cluster + 2 S-Adenosyl-L-methionine + 2 Reduced [2Fe-2S] ferredoxin + 8 H+ <=> Enzyme N6-(dihydrolipoyl)lysine + [Fe-S] cluster scaffold protein + 2 Hydrogen sulfide + 4 Fe2+ + 2 L-Methionine + 2 5'-Deoxyadenosine + 2 Oxidized [2Fe-2S] ferredoxin (R12423, EC 2.8.1.8). Catalysed by lipoyl synthase: lipA (WIGMOR_0607).
3. From the substrate of step 1: Octanoyl-[acp] => [Glycine cleavage system H]-N6-octanoyl-L-lysine. Octanoyl-[acp] + Glycine cleavage system H <=> [Glycine cleavage system H]-N6-octanoyl-L-lysine + Acyl-carrier protein (R12428, EC 2.3.1.181). Catalysed by lipoyl(octanoyl) transferase: lipB.
4. [Glycine cleavage system H]-N6-octanoyl-L-lysine => Dihydrolipoylprotein. [Glycine cleavage system H]-N6-octanoyl-L-lysine + [Fe-S] cluster scaffold protein carrying a [4Fe-4S]2+ cluster + 2 S-Adenosyl-L-methionine + 2 Reduced [2Fe-2S] ferredoxin + 8 H+ <=> Dihydrolipoylprotein + [Fe-S] cluster scaffold protein + 2 Hydrogen sulfide + 4 Fe2+ + 2 L-Methionine + 2 5'-Deoxyadenosine + 2 Oxidized [2Fe-2S] ferredoxin (R12424, EC 2.8.1.8). Catalysed by lipoyl synthase: lipA.

Glutathione biosynthesis, glutamate => glutathione (module M00118, complete in this genome)
1. L-Glutamate => gamma-L-Glutamyl-L-cysteine. ATP + L-Glutamate + L-Cysteine <=> ADP + Orthophosphate + gamma-L-Glutamyl-L-cysteine (R00894, EC 6.3.2.2). Catalysed by glutamate---cysteine ligase: gshA (WIGMOR_0534).
2. gamma-L-Glutamyl-L-cysteine => Glutathione. ATP + gamma-L-Glutamyl-L-cysteine + Glycine <=> ADP + Orthophosphate + Glutathione (R00497, EC 6.3.2.3). Catalysed by glutathione synthase: gshB (WIGMOR_0617).

Ubiquinone biosynthesis, prokaryotes, chorismate (+ polyprenyl-PP) => ubiquinol (module M00117, partly present)
1. Chorismate <=> 4-Hydroxybenzoate. Reaction R01302. No gene is listed for this step.
2. 4-Hydroxybenzoate + all-trans-Polyprenyl diphosphate => 4-Hydroxy-3-polyprenylbenzoate. all-trans-Polyprenyl diphosphate + 4-Hydroxybenzoate <=> 4-Hydroxy-3-polyprenylbenzoate + Diphosphate (R05000, EC 2.5.1.39). Catalysed by 4-hydroxybenzoate polyprenyltransferase: ubiA (WIGMOR_0658).
3. 4-Hydroxy-3-polyprenylbenzoate => 2-Polyprenylphenol. 2-Polyprenylphenol + CO2 <=> 4-Hydroxy-3-polyprenylbenzoate (R04985, EC 4.1.1.98). Catalysed by 4-hydroxy-3-polyprenylbenzoate decarboxylase: ubiD (WIGMOR_0131); flavin prenyltransferase: ubiX (WIGMOR_0459).
4. 2-Polyprenylphenol => 2-Polyprenyl-6-hydroxyphenol. Reaction R08768. No gene is listed for this step.
5. 2-Polyprenyl-6-hydroxyphenol => 2-Polyprenyl-6-methoxyphenol. 2-Polyprenyl-6-hydroxyphenol + S-Adenosyl-L-methionine <=> 2-Polyprenyl-6-methoxyphenol + S-Adenosyl-L-homocysteine (R08769, EC 2.1.1.222). Catalysed by 2-polyprenyl-6-hydroxyphenyl methylase / 3-demethylubiquinone-9 3-methyltransferase: ubiG (WIGMOR_0316).
6. 2-Polyprenyl-6-methoxyphenol => 2-Methoxy-6-all-trans-polyprenyl-1,4-benzoquinol. 2-Polyprenyl-6-methoxyphenol + Oxygen <=> 2-Methoxy-6-all-trans-polyprenyl-1,4-benzoquinol + H2O (R12658, EC 1.14.13.-). Catalysed by 2-octaprenyl-6-methoxyphenol hydroxylase: ubiH (WIGMOR_0330).
7. 2-Methoxy-6-all-trans-polyprenyl-1,4-benzoquinol => 5-Methoxy-2-methyl-3-(all-trans-polyprenyl)benzene-1,4-diol. S-Adenosyl-L-methionine + 2-Methoxy-6-all-trans-polyprenyl-1,4-benzoquinol <=> S-Adenosyl-L-homocysteine + 5-Methoxy-2-methyl-3-(all-trans-polyprenyl)benzene-1,4-diol (R09737, EC 2.1.1.201). Catalysed by demethylmenaquinone methyltransferase / 2-methoxy-6-polyprenyl-1,4-benzoquinol methylase: ubiE (WIGMOR_0129).
8. 5-Methoxy-2-methyl-3-(all-trans-polyprenyl)benzene-1,4-diol => 3-Demethylubiquinol. 5-Methoxy-2-methyl-3-(all-trans-polyprenyl)benzene-1,4-diol + Reduced acceptor + Oxygen <=> 3-Demethylubiquinol + Acceptor + H2O (R12067, EC 1.14.99.60). Catalysed by 3-demethoxyubiquinol 3-hydroxylase: ubiF (WIGMOR_0283).
9. 3-Demethylubiquinol => Ubiquinol. S-Adenosyl-L-methionine + 3-Demethylubiquinol <=> S-Adenosyl-L-homocysteine + Ubiquinol (R12657, EC 2.1.1.64). Catalysed by 2-polyprenyl-6-hydroxyphenyl methylase / 3-demethylubiquinone-9 3-methyltransferase: ubiG.

Thiamine biosynthesis, prokaryotes, AIR (+ DXP/tyrosine) => TMP/TPP (module M00127, partly present)
1. Sulfur-carrier protein => Adenylyl-[sulfur-carrier protein]. Reaction R07459. No gene is listed for this step.
2. Adenylyl-[sulfur-carrier protein] => Thiocarboxy-[sulfur-carrier protein]. Reaction R07461. No gene is listed for this step.
3. New starting compound: L-Tyrosine => Iminoglycine. L-Tyrosine + S-Adenosyl-L-methionine + Reduced acceptor <=> Iminoglycine + 4-Cresol + 5'-Deoxyadenosine + L-Methionine + Acceptor (R10246, EC 4.1.99.19). Catalysed by 2-iminoacetate synthase: thiH (WIGMOR_0253).
4. 1-Deoxy-D-xylulose 5-phosphate + Iminoglycine + Thiocarboxy-[sulfur-carrier protein] => 2-[(2R,5Z)-2-Carboxy-4-methylthiazol-5(2H)-ylidene]ethyl phosphate. 1-Deoxy-D-xylulose 5-phosphate + Iminoglycine + Thiocarboxy-[sulfur-carrier protein] <=> 2-[(2R,5Z)-2-Carboxy-4-methylthiazol-5(2H)-ylidene]ethyl phosphate + Sulfur-carrier protein + 2 H2O (R10247, EC 2.8.1.10). Catalysed by thiazole synthase: thiG (WIGMOR_0252).
5. 2-[(2R,5Z)-2-Carboxy-4-methylthiazol-5(2H)-ylidene]ethyl phosphate => 2-(2-Carboxy-4-methylthiazol-5-yl)ethyl phosphate. Reaction R09977. No gene is listed for this step.
6. New starting compound: Aminoimidazole ribotide => 4-Amino-2-methyl-5-(phosphooxymethyl)pyrimidine. Aminoimidazole ribotide + S-Adenosyl-L-methionine <=> 4-Amino-2-methyl-5-(phosphooxymethyl)pyrimidine + 5'-Deoxyadenosine + L-Methionine + Formate + CO (R03472, EC 4.1.99.17). Catalysed by phosphomethylpyrimidine synthase: thiC (WIGMOR_0248).
7. 4-Amino-2-methyl-5-(phosphooxymethyl)pyrimidine => 4-Amino-5-hydroxymethyl-2-methylpyrimidine diphosphate. ATP + 4-Amino-2-methyl-5-(phosphooxymethyl)pyrimidine <=> ADP + 4-Amino-5-hydroxymethyl-2-methylpyrimidine diphosphate (R04509, EC 2.7.4.7). Catalysed by hydroxymethylpyrimidine/phosphomethylpyrimidine kinase: thiD (WIGMOR_0452).
8. 4-Amino-5-hydroxymethyl-2-methylpyrimidine diphosphate + 2-(2-Carboxy-4-methylthiazol-5-yl)ethyl phosphate => Thiamin monophosphate. 4-Amino-5-hydroxymethyl-2-methylpyrimidine diphosphate + 2-(2-Carboxy-4-methylthiazol-5-yl)ethyl phosphate <=> Thiamin monophosphate + Diphosphate + CO2 (R10712, EC 2.5.1.3). Catalysed by thiamine-phosphate pyrophosphorylase: thiE (WIGMOR_0249).
9. Thiamin monophosphate => Thiamin diphosphate. ATP + Thiamin monophosphate <=> ADP + Thiamin diphosphate (R00617, EC 2.7.4.16). Catalysed by thiamine-monophosphate kinase: thiL (WIGMOR_0293).

Pyridoxal phosphate biosynthesis, erythrose-4P => pyridoxal-P (module M00124, partly present)
1. D-Erythrose 4-phosphate <=> 4-Phospho-D-erythronate. Reaction R01825. No gene is listed for this step.
2. 4-Phospho-D-erythronate <=> 2-Oxo-3-hydroxy-4-phosphobutanoate. 4-Phospho-D-erythronate + NAD+ <=> 2-Oxo-3-hydroxy-4-phosphobutanoate + NADH + H+ (R04210, EC 1.1.1.290). Catalysed by erythronate-4-phosphate dehydrogenase: pdxB (WIGMOR_0465).
3. 2-Oxo-3-hydroxy-4-phosphobutanoate <=> O-Phospho-4-hydroxy-L-threonine. O-Phospho-4-hydroxy-L-threonine + 2-Oxoglutarate <=> 2-Oxo-3-hydroxy-4-phosphobutanoate + L-Glutamate (R05085, EC 2.6.1.52). Catalysed by phosphoserine aminotransferase: serC (WIGMOR_0271).
4. O-Phospho-4-hydroxy-L-threonine => 2-Amino-3-oxo-4-phosphonooxybutyrate. O-Phospho-4-hydroxy-L-threonine + NAD+ <=> 2-Amino-3-oxo-4-phosphonooxybutyrate + NADH + H+ (R05681, EC 1.1.1.262). Catalysed by 4-hydroxythreonine-4-phosphate dehydrogenase: pdxA (WIGMOR_0021).
5. 2-Amino-3-oxo-4-phosphonooxybutyrate => 3-Amino-2-oxopropyl phosphate. 2-Amino-3-oxo-4-phosphonooxybutyrate <=> 3-Amino-2-oxopropyl phosphate + CO2 (R07406, EC 1.1.1.262). Catalysed by 4-hydroxythreonine-4-phosphate dehydrogenase: pdxA.
6. 3-Amino-2-oxopropyl phosphate => Pyridoxine phosphate. 3-Amino-2-oxopropyl phosphate + 1-Deoxy-D-xylulose 5-phosphate <=> Pyridoxine phosphate + Orthophosphate + 2 H2O (R05838, EC 2.6.99.2). Catalysed by pyridoxine 5-phosphate synthase: pdxJ (WIGMOR_0588).
7. Pyridoxine phosphate => Pyridoxal phosphate. Pyridoxine phosphate + Oxygen <=> Hydrogen peroxide + Pyridoxal phosphate (R00278, EC 1.4.3.5). Catalysed by pyridoxamine 5'-phosphate oxidase: pdxH (WIGMOR_0430).

Pyrimidine ribonucleotide biosynthesis, UMP => UDP/UTP,CDP/CTP (module M00052, partly present)
1. UMP <=> UDP. Reaction R00158. No gene is listed for this step.
2. UDP <=> UTP. ATP + UDP <=> ADP + UTP (R00156, EC 2.7.4.6). Catalysed by nucleoside-diphosphate kinase: ndk.
3. UTP => CTP. ATP + UTP + Ammonia <=> ADP + Orthophosphate + CTP (R00571, EC 6.3.4.2). Catalysed by CTP synthase: pyrG (WIGMOR_0413). Alternatively: ATP + UTP + L-Glutamine + H2O <=> ADP + Orthophosphate + CTP + L-Glutamate (R00573, EC 6.3.4.2). Catalysed by CTP synthase: pyrG.
4. CTP <=> CDP. ATP + CDP <=> ADP + CTP (R00570, EC 2.7.4.6). Catalysed by nucleoside-diphosphate kinase: ndk.

NAD biosynthesis, aspartate => quinolinate => NAD (module M00115, partly present)
1. L-Aspartate => Iminoaspartate. Reaction R00481 or R07410 or R07407. No gene is listed for this step.
2. Iminoaspartate => Quinolinate. Quinolinate + 2 H2O + Orthophosphate <=> Iminoaspartate + Glycerone phosphate (R04292, EC 2.5.1.72). Catalysed by quinolinate synthase: nadA (WIGMOR_0624).
3. Quinolinate => Nicotinate D-ribonucleotide. Nicotinate D-ribonucleotide + Diphosphate + CO2 <=> Quinolinate + 5-Phospho-alpha-D-ribose 1-diphosphate (R03348, EC 2.4.2.19). Catalysed by nicotinate-nucleotide pyrophosphorylase (carboxylating): nadC (WIGMOR_0446).
4. Nicotinate D-ribonucleotide => Deamino-NAD+. ATP + Nicotinate D-ribonucleotide <=> Diphosphate + Deamino-NAD+ (R03005, EC 2.7.7.18). Catalysed by nicotinate-nucleotide adenylyltransferase: nadD (WIGMOR_0612).
5. Deamino-NAD+ => NAD+. ATP + Deamino-NAD+ + Ammonia <=> AMP + Diphosphate + NAD+ (R00189, EC 6.3.1.5). Catalysed by NAD+ synthase: nadE (WIGMOR_0425).

C1-unit interconversion, prokaryotes (module M00140, partly present)
1. Tetrahydrofolate => 5,10-Methylenetetrahydrofolate. 5,10-Methylenetetrahydrofolate + Glycine + H2O <=> Tetrahydrofolate + L-Serine (R00945, EC 2.1.2.1). Catalysed by glycine hydroxymethyltransferase: glyA (WIGMOR_0256).
2. 5,10-Methylenetetrahydrofolate <=> 5,10-Methenyltetrahydrofolate. 5,10-Methylenetetrahydrofolate + NADP+ <=> 5,10-Methenyltetrahydrofolate + NADPH (R01220, EC 1.5.1.5). Catalysed by methylenetetrahydrofolate dehydrogenase (NADP+) / methenyltetrahydrofolate cyclohydrolase: folD (WIGMOR_0539).
3. 5,10-Methenyltetrahydrofolate <=> 10-Formyltetrahydrofolate. 5,10-Methenyltetrahydrofolate + H2O <=> 10-Formyltetrahydrofolate + H+ (R01655, EC 3.5.4.9). Catalysed by methylenetetrahydrofolate dehydrogenase (NADP+) / methenyltetrahydrofolate cyclohydrolase: folD.
4. 10-Formyltetrahydrofolate => Tetrahydrofolate. Reaction R00943. No gene is listed for this step.

Pantothenate biosynthesis, valine/L-aspartate => pantothenate (module M00119, partly present)
1. L-Valine <=> 3-Methyl-2-oxobutanoic acid. Reaction R01214. No gene is listed for this step.
2. 3-Methyl-2-oxobutanoic acid => 2-Dehydropantoate. 5,10-Methylenetetrahydrofolate + 3-Methyl-2-oxobutanoic acid + H2O <=> Tetrahydrofolate + 2-Dehydropantoate (R01226, EC 2.1.2.11). Catalysed by 3-methyl-2-oxobutanoate hydroxymethyltransferase: panB (WIGMOR_0311).
3. 2-Dehydropantoate => (R)-Pantoate. (R)-Pantoate + NADP+ <=> 2-Dehydropantoate + NADPH + H+ (R02472, EC 1.1.1.169). Catalysed by 2-dehydropantoate 2-reductase: panE (WIGMOR_0637).
4. New starting compound: L-Aspartate => beta-Alanine. Reaction R00489. No gene is listed for this step.
5. (R)-Pantoate + beta-Alanine => Pantothenate. ATP + (R)-Pantoate + beta-Alanine <=> AMP + Diphosphate + Pantothenate (R02473, EC 6.3.2.1). Catalysed by pantoate--beta-alanine ligase: panC (WIGMOR_0312).

Further reactions
- Demethylmenaquinol => Menaquinol. Demethylmenaquinol + S-Adenosyl-L-methionine <=> Menaquinol + S-Adenosyl-L-homocysteine (R09736, EC 2.1.1.163). Catalysed by demethylmenaquinone methyltransferase / 2-methoxy-6-polyprenyl-1,4-benzoquinol methylase: ubiE.
- Coproporphyrin III => Fe-coproporphyrin III. Fe-coproporphyrin III + 2 H+ <=> Coproporphyrin III + Fe2+ (R11329, EC 4.99.1.9). Catalysed by protoporphyrin/coproporphyrin ferrochelatase: hemH.
- 7,8-Dihydroneopterin => 6-(Hydroxymethyl)-7,8-dihydropterin. 7,8-Dihydroneopterin <=> Glycolaldehyde + 6-(Hydroxymethyl)-7,8-dihydropterin (R03504, EC 4.1.2.25). Catalysed by 7,8-dihydroneopterin aldolase/epimerase/oxygenase: folB (WIGMOR_0285).
- 6-(Hydroxymethyl)-7,8-dihydropterin => Dihydropteroate. 6-(Hydroxymethyl)-7,8-dihydropterin + 4-Aminobenzoate <=> Dihydropteroate + H2O (R03066, EC 2.5.1.15). Catalysed by dihydropteroate synthase: folP (WIGMOR_0554).
- 6-Hydroxymethyl-7,8-dihydropterin diphosphate => Dihydropteroate. 6-Hydroxymethyl-7,8-dihydropterin diphosphate + 4-Aminobenzoate <=> Diphosphate + Dihydropteroate (R03067, EC 2.5.1.15). Catalysed by dihydropteroate synthase: folP.
- Dihydropteroate => Dihydrofolate. ATP + Dihydropteroate + L-Glutamate <=> ADP + Orthophosphate + Dihydrofolate (R02237, EC 6.3.2.12, 6.3.2.17). Catalysed by dihydrofolate synthase / folylpolyglutamate synthase: folC (WIGMOR_0462).
- Dihydrofolate <=> Tetrahydrofolate. Tetrahydrofolate + NAD+ <=> Dihydrofolate + NADH + H+ (R00936, EC 1.5.1.3). Catalysed by dihydrofolate reductase: folA (WIGMOR_0024).
- Dihydrofolate <=> Tetrahydrofolate. Tetrahydrofolate + NADP+ <=> Dihydrofolate + NADPH + H+ (R00939, EC 1.5.1.3). Catalysed by dihydrofolate reductase: folA.
- D-Glucose 1-phosphate => UDP-glucose. UTP + D-Glucose 1-phosphate <=> Diphosphate + UDP-glucose (R00289, EC 2.7.7.9). Catalysed by UTP--glucose-1-phosphate uridylyltransferase: galU (WIGMOR_0397).
- UDP-glucose => UDP-glucuronate. UDP-glucose + H2O + 2 NAD+ <=> UDP-glucuronate + 2 NADH + 2 H+ (R00286, EC 1.1.1.22). Catalysed by UDPglucose 6-dehydrogenase: WIGMOR_0398.
- 8-Amino-7-(carboxyamino)nonanoate => Dethiobiotin. 8-Amino-7-(carboxyamino)nonanoate + ATP <=> Dethiobiotin + ADP + Orthophosphate (R12934, EC 6.3.3.3). Catalysed by dethiobiotin synthetase: bioD.
- Chorismate => 4-Amino-4-deoxychorismate. Chorismate + L-Glutamine <=> 4-Amino-4-deoxychorismate + L-Glutamate (R01716, EC 2.6.1.85). Catalysed by para-aminobenzoate synthetase component II: pabA (WIGMOR_0029); para-aminobenzoate synthetase component I: pabB (WIGMOR_0113).
- 4-Amino-4-deoxychorismate => 4-Aminobenzoate. 4-Amino-4-deoxychorismate <=> 4-Aminobenzoate + Pyruvate (R05553, EC 4.1.3.38). Catalysed by 4-amino-4-deoxychorismate lyase: pabC (WIGMOR_0098).
- Heme => Heme O. Heme + H2O + trans,trans-Farnesyl diphosphate <=> Heme O + Diphosphate (R07411, EC 2.5.1.141). Catalysed by heme o synthase: cyoE (WIGMOR_0632).
- GTP => 7,8-Dihydroneopterin 3'-triphosphate. GTP + H2O <=> 7,8-Dihydroneopterin 3'-triphosphate + Formate (R00424, EC 3.5.4.16). Catalysed by GTP cyclohydrolase IA: folE (WIGMOR_0453).
- 4-Methyl-5-(2-phosphooxyethyl)thiazole + 4-Amino-5-hydroxymethyl-2-methylpyrimidine diphosphate => Thiamin monophosphate. 4-Amino-5-hydroxymethyl-2-methylpyrimidine diphosphate + 4-Methyl-5-(2-phosphooxyethyl)thiazole <=> Diphosphate + Thiamin monophosphate (R03223, EC 2.5.1.3). Catalysed by thiamine-phosphate pyrophosphorylase: thiE.
- NAD+ => NADP+. ATP + NAD+ <=> ADP + NADP+ (R00104, EC 2.7.1.23). Catalysed by NAD+ kinase: nadK (WIGMOR_0117).
- Dihydrofolate <=> Folate. Dihydrofolate + NAD+ <=> Folate + NADH + H+ (R02235, EC 1.5.1.3). Catalysed by dihydrofolate reductase: folA.
- Folate => Tetrahydrofolate. Tetrahydrofolate + 2 NAD+ <=> Folate + 2 NADH + 2 H+ (R00937, EC 1.5.1.3). Catalysed by dihydrofolate reductase: folA.
- Tetrahydrofolate <=> THF-L-glutamate. ATP + Tetrahydrofolate + L-Glutamate <=> ADP + Orthophosphate + THF-L-glutamate (R00942, EC 6.3.2.17). Catalysed by dihydrofolate synthase / folylpolyglutamate synthase: folC.
- Folate => Tetrahydrofolate. Tetrahydrofolate + 2 NADP+ <=> Folate + 2 NADPH + 2 H+ (R00940, EC 1.5.1.3). Catalysed by dihydrofolate reductase: folA.
- Dihydrofolate <=> Folate. Dihydrofolate + NADP+ <=> Folate + NADPH + H+ (R02236, EC 1.5.1.3). Catalysed by dihydrofolate reductase: folA.
- 4-Amino-5-hydroxymethyl-2-methylpyrimidine => 4-Amino-2-methyl-5-(phosphooxymethyl)pyrimidine. ATP + 4-Amino-5-hydroxymethyl-2-methylpyrimidine <=> ADP + 4-Amino-2-methyl-5-(phosphooxymethyl)pyrimidine (R03471, EC 2.7.1.49). Catalysed by hydroxymethylpyrimidine/phosphomethylpyrimidine kinase: thiD.
- Enzyme N6-(dihydrolipoyl)lysine <=> Enzyme N6-(lipoyl)lysine. Enzyme N6-(dihydrolipoyl)lysine + NAD+ <=> Enzyme N6-(lipoyl)lysine + NADH + H+ (R07618, EC 1.8.1.4). Catalysed by dihydrolipoyl dehydrogenase: lpd (WIGMOR_0449).
- L-Methionine => S-Adenosyl-L-methionine. Orthophosphate + Diphosphate + S-Adenosyl-L-methionine <=> ATP + L-Methionine + H2O (R00177, EC 2.5.1.6). Catalysed by S-adenosylmethionine synthetase: metK (WIGMOR_0454).
- L-Cysteine => [Enzyme]-S-sulfanylcysteine. [Enzyme]-cysteine + L-Cysteine <=> [Enzyme]-S-sulfanylcysteine + L-Alanine (R07460, EC 2.8.1.7). Catalysed by cysteine desulfurase: iscS (WIGMOR_0494).
- 7,8-Dihydrobiopterin => Tetrahydrobiopterin. Tetrahydrobiopterin + NADP+ <=> 7,8-Dihydrobiopterin + NADPH + H+ (R11765, EC 1.5.1.3). Catalysed by dihydrofolate reductase: folA.
- THF-polyglutamate <=> THF-polyglutamate. ATP + THF-polyglutamate(n) + L-Glutamate <=> ADP + Orthophosphate + THF-polyglutamate(n+1) (R04241, EC 6.3.2.17). Catalysed by dihydrofolate synthase / folylpolyglutamate synthase: folC.

Other genes on the map
- folK (WIGMOR_0514): 2-amino-4-hydroxy-6-hydroxymethyldihyropteridine pyrophosphokinase [K00950; EC 2.7.6.3]

Modules complete in this genome
- Riboflavin biosynthesis, plants and bacteria, GTP => riboflavin/FMN/FAD (M00125)
- Adenine ribonucleotide biosynthesis, IMP => ADP,ATP (M00049)
- De novo pyrimidine biosynthesis, glutamine (+ PRPP) => UMP (M00051)
- Glutathione biosynthesis, glutamate => glutathione (M00118)
- Coenzyme A biosynthesis, pantothenate => CoA (M00120)
- Heme biosynthesis, plants and bacteria, glutamate => heme (M00121)
- Biotin biosynthesis, pimeloyl-ACP/CoA => biotin (M00123)
- Pimeloyl-ACP biosynthesis, BioC-BioH pathway, malonyl-ACP => pimeloyl-ACP (M00572)
- Lipoic acid biosynthesis, plants and bacteria, octanoyl-ACP => dihydrolipoyl-E2/H (M00881)
